# Pantothenate and CoA biosynthesis - Streptococcus parasanguinis FW213
KEGG pathway scf00770
Organism: Streptococcus parasanguinis FW213 (Prokaryotes > Bacteria > Bacilli > Streptococcus)
Projected from a reference pathway through KEGG orthologs, so not all of it need apply to this organism.
Class: Metabolism > Metabolism of cofactors and vitamins

[Coenzyme A biosynthesis, pantothenate => CoA (module M00120, complete in this genome)]
1. Pantothenate => D-4'-Phosphopantothenate. ATP + Pantothenate <=> ADP + D-4'-Phosphopantothenate (R03018, EC 2.7.1.33). Catalysed by type I pantothenate kinase: coaA (Spaf_1224).
2. D-4'-Phosphopantothenate => (R)-4'-Phosphopantothenoyl-L-cysteine. CTP + D-4'-Phosphopantothenate + L-Cysteine <=> CMP + Diphosphate + (R)-4'-Phosphopantothenoyl-L-cysteine (R04231, EC 6.3.2.5). Catalysed by phosphopantothenate---cysteine ligase (CTP): Spaf_1001.
3. (R)-4'-Phosphopantothenoyl-L-cysteine => Pantetheine 4'-phosphate. (R)-4'-Phosphopantothenoyl-L-cysteine <=> Pantetheine 4'-phosphate + CO2 (R03269, EC 4.1.1.36). Catalysed by phosphopantothenoylcysteine decarboxylase: Spaf_1000.
4. Pantetheine 4'-phosphate <=> Dephospho-CoA. ATP + Pantetheine 4'-phosphate <=> Diphosphate + Dephospho-CoA (R03035, EC 2.7.7.3). Catalysed by pantetheine-phosphate adenylyltransferase: coaD (Spaf_0566).
5. Dephospho-CoA => CoA. ATP + Dephospho-CoA <=> ADP + CoA (R00130, EC 2.7.1.24). Catalysed by dephospho-CoA kinase: coaE (Spaf_1502).

[Further reactions]
L-Valine <=> 3-Methyl-2-oxobutanoic acid. L-Valine + 2-Oxoglutarate <=> 3-Methyl-2-oxobutanoic acid + L-Glutamate (R01214, EC 2.6.1.42). Catalysed by branched-chain amino acid aminotransferase: ilvE (Spaf_0972).
CoA + Apo-[acyl-carrier protein] => Acyl-carrier protein + Adenosine 3',5'-bisphosphate. CoA + Apo-[acyl-carrier protein] <=> Adenosine 3',5'-bisphosphate + Acyl-carrier protein (R01625, EC 2.7.8.7). Catalysed by holo-[acyl-carrier protein] synthase: acpS (Spaf_1667).
Pyruvate => (S)-2-Acetolactate. (S)-2-Acetolactate + CO2 <=> 2 Pyruvate (R00226, EC 2.2.1.6). Catalysed by acetolactate synthase I/II/III large subunit: ilvB (Spaf_0509); acetolactate synthase I/III small subunit: ilvH (Spaf_0510).
(S)-2-Acetolactate => (R)-2,3-Dihydroxy-3-methylbutanoate. (R)-2,3-Dihydroxy-3-methylbutanoate + NADP+ <=> (S)-2-Acetolactate + NADPH + H+ (R04439, EC 1.1.1.86). Catalysed by ketol-acid reductoisomerase: ilvC (Spaf_0511).
(R)-2,3-Dihydroxy-3-methylbutanoate => 3-Methyl-2-oxobutanoic acid. (R)-2,3-Dihydroxy-3-methylbutanoate <=> 3-Methyl-2-oxobutanoic acid + H2O (R04441, EC 4.2.1.9). Catalysed by dihydroxy-acid dehydratase: ilvD (Spaf_0094), ilvD2 (Spaf_1027).
Pantetheine => Pantetheine 4'-phosphate. ATP + Pantetheine <=> ADP + Pantetheine 4'-phosphate (R02971, EC 2.7.1.33). Catalysed by type I pantothenate kinase: coaA.
N-((R)-Pantothenoyl)-L-cysteine => (R)-4'-Phosphopantothenoyl-L-cysteine. ATP + N-((R)-Pantothenoyl)-L-cysteine <=> ADP + (R)-4'-Phosphopantothenoyl-L-cysteine (R04391, EC 2.7.1.33). Catalysed by type I pantothenate kinase: coaA.

[Modules complete in this genome]
Valine/isoleucine biosynthesis, pyruvate => valine / 2-oxobutanoate => isoleucine (M00019)
Coenzyme A biosynthesis, pantothenate => CoA (M00120)
